One subsystem of AGORA2 Staphylococcus aureus subsp aureus C160, a genome-scale metabolic model of Staphylococcus aureus subsp aureus C160, version 2.01: 22 reactions and 21 genes.

1. aconitase (half-reaction A, Citrate hydro-lyase), EC 4.2.1.3
   Citrate ⇌ cis-Aconitate + H2O  (cytosol)
   Genes: unknown gene and SFAG_RS14525

2. aconitase (half-reaction B, Isocitrate hydro-lyase), EC 4.2.1.3
   cis-Aconitate + H2O ⇌ Isocitrate  (cytosol)
   Genes: unknown gene and SFAG_RS14525

3. isocitrate dehydrogenase NAD irreversible
   Isocitrate + NAD+ → 2-Oxoglutarate + CO2 + NADH  (cytosol)

4. 2-oxoglutarate synthase (rev), EC 1.2.7.3
   CO2 + Reduced ferredoxin + Succinyl-CoA ⇌ 2-Oxoglutarate + CoA + Oxidized ferredoxin + H+  (cytosol)
   Genes: 585150.3.2254_14.peg

5. 2-oxoglutarate dehydrogenase, EC 1.2.4.2
   2-Oxoglutarate + H+ + Thiamine diphosphate → 3-Carboxy-1-hydroxypropyl-ThPP + CO2  (cytosol)
   Genes: 585150.3.2408_12.peg or 585150.3.2409_11.peg

6. 3-Carboxy-1-hydroxypropyl-ThPP:lipoamide, EC 1.2.4.2
   3-Carboxy-1-hydroxypropyl-ThPP + lipoamide ⇌ S-Succinyldihydrolipoamide + Thiamine diphosphate  (cytosol)
   Genes: 585150.3.2408_12.peg or 585150.3.2409_11.peg

7. Isocitrate Dehydrogenase (NADP), EC 1.1.1.42
   Isocitrate + NADP+ → 2-Oxoglutarate + CO2 + NADPH  (cytosol)
   Genes: 585150.3.1949_7.peg

8. Oxaloacetate synthase, reversible, EC 2.3.3.1, 2.3.3.3, 4.1.3.7
   Citrate + CoA + H+ ⇌ Acetyl-CoA + H2O + Oxaloacetate  (cytosol)
   Genes: 585150.3.1950.peg

9. Malate Dehydrogenase, EC 1.1.1.299, 1.1.1.37
   L-malate + NAD+ ⇌ H+ + NADH + Oxaloacetate  (cytosol)
   Genes: 585150.3.999_38.peg

10. phosphoenolpyruvate carboxykinase, EC 4.1.1.49
   ATP + Oxaloacetate → ADP + CO2 + Phosphoenolpyruvate  (cytosol)
   Genes: 585150.3.2049_20.peg

11. succinate dehyrdogenase, EC 1.3.99.1
   FADH2 + Ubiquinone-8 ⇌ FAD + Ubiquinol-8  (cytosol)
   Genes: (SFAG_RS13440 and SFAG_RS13435) or SFAG_RS13430

12. fumarate reductase, EC 1.3.99.1
   Fumarate + Ubiquinol-8 → Ubiquinone-8 + Succinate  (cytosol)

13. succinate dehydrogenase, EC 1.3.5.2
   FAD + Succinate ⇌ FADH2 + Fumarate  (cytosol)
   Genes: SFAG_RS13435 and SFAG_RS13430 and SFAG_RS13440

14. Fumarase, EC 4.2.1.2
   Fumarate + H2O ⇌ L-malate  (cytosol)
   Genes: 585150.3.2119_36.peg

15. (S)-Malate:FAD oxidoreductase, irreversible
   FAD + L-malate → FADH2 + Oxaloacetate  (cytosol)
   Genes: SFAG_RS07810 or SFAG_RS06665

16. Malate dehydrogenase (ubiquinone 8 as acceptor), EC 1.1.5.4
   L-malate + Ubiquinone-8 → Oxaloacetate + Ubiquinol-8  (cytosol)
   Genes: 585150.3.762_40.peg

17. Malate dehydrogenase (menaquinone 8 as acceptor), EC 1.1.5.4
   L-malate + Menaquinone 8 → Menaquinol 8 + Oxaloacetate  (cytosol)
   Genes: 585150.3.762_40.peg

18. malic enzyme (NAD), EC 1.1.1.38
   L-malate + NAD+ → CO2 + NADH + Pyruvate  (cytosol)
   Genes: SFAG_RS11990

19. succinate dehydrogenase (irreversible), EC 1.3.5.2
   Ubiquinone-8 + Succinate → Fumarate + Ubiquinol-8  (cytosol)
   Genes: 585150.3.1658_32.peg or 585150.3.1659_27.peg or 585150.3.1660_28.peg

20. succinate dehydrogenase (irreversible) (menaquinone8)
   Menaquinone 8 + Succinate → Fumarate + Menaquinol 8  (cytosol)
   Genes: 585150.3.1658_32.peg or 585150.3.1659_27.peg or 585150.3.1660_28.peg

21. succinyl-CoA synthetase (ADP-forming), EC 6.2.1.5
   ATP + CoA + Succinate ⇌ ADP + phosphate + Succinyl-CoA  (cytosol)
   Genes: 585150.3.2210_21.peg or 585150.3.2211_20.peg

22. succinyl-CoA:enzyme N6-(dihydrolipoyl)lysine S-succinyltransferase, irreversible
   dihydrolipoamide + Succinyl-CoA → S-Succinyldihydrolipoamide + CoA  (cytosol)
   Genes: 585150.3.2408_12.peg or 585150.3.2409_11.peg

Genes: 585150.3.2408_12.peg, 585150.3.2409_11.peg, SFAG_RS14525, 585150.3.2119_36.peg, 585150.3.1949_7.peg, SFAG_RS07810, SFAG_RS06665, 585150.3.999_38.peg, 585150.3.762_40.peg, SFAG_RS11990, 585150.3.1950.peg, 585150.3.2254_14.peg, 585150.3.2049_20.peg, SFAG_RS13435, SFAG_RS13430, SFAG_RS13440, 585150.3.1658_32.peg, 585150.3.1659_27.peg, 585150.3.1660_28.peg, 585150.3.2210_21.peg, 585150.3.2211_20.peg

Subsystem: Citric acid cycle